One subsystem of BIN_10 (joshamilton/Hamilton_acI_2017), a genome-scale metabolic model of an organism or community that the file does not name: 4 reactions and 4 genes.
The model file names no subsystems; reactions are grouped by the subsystem or pathway that their identifiers have in BiGG, VMH, KEGG or MetaCyc, so a group may be only a fragment of its pathway.

1. (S)-4-Amino-5-oxopentanoate 4,5-aminomutase, EC 5.4.3.8
   5-Aminolevulinate <-> L-Glutamate1-semialdehyde  (cytosol)
   Genes: BIN_10_CDS_1689

2. Heme O synthase, EC 2.5.1.-
   Heme + Farnesyldiphosphate <-> hemeO  (cytosol)
   Genes: BIN_10_CDS_1890

3. L-Glutamate:tRNA(Glu) ligase (AMP-forming), EC 6.1.1.17, 6.1.1.24
   L-Glutamate + tRNA-Glu -> L-Glutamyl-tRNA-Glu  (cytosol)
   Genes: BIN_10_CDS_1747

4. Coproporphyrinogen:oxygen oxidoreductase(decarboxylating), EC 1.3.3.3
   CoproporphyrinogenIII <-> ProtoporphyrinogenIX  (cytosol)
   Genes: BIN_10_CDS_1757

Subsystem: Porphyrin and chlorophyll metabolism